A KEGG organism pathway
Organism: Ehrlichia chaffeensis West Paces (Prokaryotes > Bacteria > Alphaproteobacteria > Ehrlichia)
The steps and any description are KEGG's general ones. This genome's genes are matched to them by orthology.

Genes
  dnaQ (ECHWP_0458): DNA polymerase III, epsilon subunit [K02342; EC 2.7.7.7]
  dnaE1 (ECHWP_0813): DNA polymerase III subunit alpha [K02337; EC 2.7.7.7]
  dnaX (ECHWP_0018): DNA polymerase III, subunit gamma and tau [K02343; EC 2.7.7.7]
  ECHWP_0709: ATPase associated with various cellular activities family protein [K02341; EC 2.7.7.7]
  holA (ECHWP_0944): DNA polymerase III, delta subunit [K02340; EC 2.7.7.7]
  ECHWP_0149: DNA polymerase III, beta subunit [K02338; EC 2.7.7.7]
  dnaB (ECHWP_0383): replicative DNA helicase [K02314; EC 5.6.2.3]
  dnaG (ECHWP_0669): DNA primase [K02316; EC 2.7.7.101]
  ssb (ECHWP_0720): single-stranded DNA-binding family protein [K03111]
  ECHWP_0217: RNase H family protein [K03469; EC 3.1.26.4]
  rnhB (ECHWP_0828): ribonuclease HII [K03470; EC 3.1.26.4]
  ligA (ECHWP_0248): DNA ligase, NAD-dependent [K01972; EC 6.5.1.2]

Name of this pathway: DNA replication - Ehrlichia chaffeensis West Paces
KEGG pathway echp03030
Class: Genetic Information Processing > Replication and repair
